One subsystem of AGORA2 Bacteroides fragilis HMW 616, a genome-scale metabolic model of Bacteroides fragilis HMW 616, version 2.01: 19 reactions and 6 genes.

- alpha-Amino acid + H2O + NAD+ <=> 2-Oxocarboxylate + NADH + Ammonium in the cytosol. alpha-amino acid:NAD+ oxidoreductase (deaminating), encoded by WP_005821599.1.
- L-alanyl-L-aspartate + H2O <=> L-alanine + L-aspartate in the cytosol. Hydrolysis of L-alanyl-L-aspartate (EC 3.4.11.23), encoded by (HMPREF1205_RS05415 or HMPREF1205_RS12750) or HMPREF1205_RS00640 or (HMPREF1205_RS10345 or HMPREF1205_RS21385).
- L-alanyl-L-glutamine + H2O <=> L-alanine + L-glutamine in the cytosol. Hydrolysis of L-alanyl-L-glutamine (EC 3.4.11.23), encoded by (HMPREF1205_RS12750 or HMPREF1205_RS05415) or HMPREF1205_RS00640 or (HMPREF1205_RS10345 or HMPREF1205_RS21385).
- L-alanyl-L-glutamate + H2O <=> L-alanine + L-glutamate in the cytosol. Hydrolysis of L-alanyl-L-glutamate (EC 3.4.11.23), encoded by (HMPREF1205_RS12750 or HMPREF1205_RS05415) or HMPREF1205_RS00640 or (HMPREF1205_RS21385 or HMPREF1205_RS10345).
- L-alanylglycine + H2O <=> L-alanine + Glycine in the cytosol. Hydrolysis of L-alanylglycine (EC 3.4.11.23), encoded by (HMPREF1205_RS12750 or HMPREF1205_RS05415) or HMPREF1205_RS00640 or (HMPREF1205_RS21385 or HMPREF1205_RS10345).
- L-alanyl-L-histidine + H2O <=> L-alanine + L-histidine in the cytosol. Hydrolysis of L-alanyl-L-histidine (EC 3.4.11.23), encoded by (HMPREF1205_RS05415 or HMPREF1205_RS12750) or HMPREF1205_RS00640 or (HMPREF1205_RS21385 or HMPREF1205_RS10345).
- L-alanyl-L-leucine + H2O <=> L-alanine + L-leucine in the cytosol. Hydrolysis of L-alanyl-L-leucine (EC 3.4.11.23), encoded by (HMPREF1205_RS05415 or HMPREF1205_RS12750) or HMPREF1205_RS00640 or (HMPREF1205_RS10345 or HMPREF1205_RS21385).
- L-alanyl-L-threonine + H2O <=> L-alanine + L-threonine in the cytosol. Hydrolysis of L-alanyl-L-threonine (EC 3.4.11.23), encoded by (HMPREF1205_RS12750 or HMPREF1205_RS05415) or HMPREF1205_RS00640 or (HMPREF1205_RS21385 or HMPREF1205_RS10345).
- H2O + L-methionyl-L-alanine <=> L-alanine + L-methionine in the cytosol. Hydrolysis of L-methionyl-L-alanine (EC 3.4.11.23), encoded by (HMPREF1205_RS12750 or HMPREF1205_RS05415) or HMPREF1205_RS00640 or (HMPREF1205_RS21385 or HMPREF1205_RS10345).
- Glycyl-L-methionine + H2O <=> Glycine + L-methionine in the cytosol. Hydrolysis of Glycyl-L-methionine (EC 3.4.11.23), encoded by (HMPREF1205_RS12750 or HMPREF1205_RS05415) or HMPREF1205_RS00640 or (HMPREF1205_RS21385 or HMPREF1205_RS10345).
- Glycyl-L-asparagine + H2O <=> L-asparagine + Glycine in the cytosol. Hydrolysis of Glycyl-L-asparagine (EC 3.4.11.23), encoded by (HMPREF1205_RS05415 or HMPREF1205_RS12750) or HMPREF1205_RS00640 or (HMPREF1205_RS10345 or HMPREF1205_RS21385).
- Glycyl-L-aspartate + H2O <=> L-aspartate + Glycine in the cytosol. Hydrolysis of Glycyl-L-aspartate (EC 3.4.11.23), encoded by (HMPREF1205_RS05415 or HMPREF1205_RS12750) or HMPREF1205_RS00640 or (HMPREF1205_RS21385 or HMPREF1205_RS10345).
- Glycyl-L-glutamine + H2O <=> L-glutamine + Glycine in the cytosol. Hydrolysis of Glycyl-L-glutamine (EC 3.4.11.23), encoded by (HMPREF1205_RS05415 or HMPREF1205_RS12750) or HMPREF1205_RS00640 or (HMPREF1205_RS21385 or HMPREF1205_RS10345).
- Glycyl-L-glutamate + H2O <=> L-glutamate + Glycine in the cytosol. Hydrolysis of Glycyl-L-glutamate (EC 3.4.11.23), encoded by (HMPREF1205_RS12750 or HMPREF1205_RS05415) or HMPREF1205_RS00640 or (HMPREF1205_RS21385 or HMPREF1205_RS10345).
- Glycylleucine + H2O <=> Glycine + L-leucine in the cytosol. Hydrolysis of Glycylleucine (EC 3.4.11.2), encoded by (HMPREF1205_RS12750 or HMPREF1205_RS05415) or HMPREF1205_RS00640 or (HMPREF1205_RS21385 or HMPREF1205_RS10345).
- Glycylphenylalanine + H2O <=> Glycine + L-phenylalanine in the cytosol. Hydrolysis of Glycylphenylalanine (EC 3.4.11.2), encoded by (HMPREF1205_RS05415 or HMPREF1205_RS12750) or HMPREF1205_RS00640 or (HMPREF1205_RS21385 or HMPREF1205_RS10345).
- Glycylproline + H2O <=> Glycine + L-proline in the cytosol. Hydrolysis of Prolylglycine (EC 3.4.13.18), encoded by (HMPREF1205_RS12750 or HMPREF1205_RS05415) or HMPREF1205_RS00640 or (HMPREF1205_RS10345 or HMPREF1205_RS21385).
- Glycyl-L-tyrosine + H2O <=> Glycine + L-tyrosine in the cytosol. Hydrolysis of Glycyl-L-tyrosine (EC 3.4.11.23), encoded by (HMPREF1205_RS12750 or HMPREF1205_RS05415) or HMPREF1205_RS00640 or (HMPREF1205_RS21385 or HMPREF1205_RS10345).
- Gly-Cys + H2O => L-cysteine + Glycine in the cytosol. Gly-Cys aminopeptidase, encoded by (HMPREF1205_RS05415 or HMPREF1205_RS12750) or HMPREF1205_RS00640 or (HMPREF1205_RS10345 or HMPREF1205_RS21385).

Subsystem: Peptide metabolism